dTDP-L-rhamnose biosynthesis in an organism or community that the file does not name
Subsystem of filtered-Reactions.tbl (DriesClose/Validation-PaRMMoSaHN), a genome-scale metabolic model of an organism or community that the file does not name. It holds 8 reactions and 4 genes.

- Glucose-1-phosphate ⇌ D-glucose-6-phosphate in the cytosol. alpha-D-Glucose 1-phosphate 1,6-phosphomutase (EC 5.4.2.2, 2.7.5.1), encoded by BPNJPA_01295.
- Ribose 1-phosphate ⇌ ribose-5-phosphate in the cytosol. D-Ribose 1,5-phosphomutase (EC 5.4.2.7, 2.7.5.6), encoded by BPNJPA_00425 or BPNJPA_01295.
- dTDPglucose → H2O + dTDP-4-oxo-6-deoxy-D-glucose in the cytosol. dTDPglucose 4,6-hydro-lyase (EC 4.2.1.46), encoded by BPNJPA_10150.
- NADP + dTDP-rhamnose ⇌ H+ + NADPH + dTDP-4-oxo-L-rhamnose in the cytosol. dTDP-6-deoxy-L-mannose:NADP+ 4-oxidoreductase (EC 1.1.1.133), encoded by BPNJPA_10115.
- alpha-D-Hexose 1-phosphate ⇌ alpha-D-Hexose 6-phosphate in the cytosol. alpha-D-Hexose 1-phosphate 1,6-phosphomutase (EC 5.4.2.2, 2.7.5.1), encoded by BPNJPA_01295.
- NADP + GDP-L-rhamnose ⇌ H+ + NADPH + GDP-4-oxo-L-rhamnose in the cytosol. dTDP-6-deoxy-L-mannose:NADP+ 4-oxidoreductase (EC 1.1.1.133), encoded by BPNJPA_10115.
- Glucose-1-phosphate ⇌ beta-D-Glucose 6-phosphate in the cytosol. alpha-D-glucose 1,6-phosphomutase (EC 5.4.2.2, 2.7.5.1), encoded by BPNJPA_01295.
- Ribose 1-phosphate ⇌ alpha-D-Ribose 5-phosphate in the cytosol. D-Ribose 1,5-phosphomutase (EC 5.4.2.7, 2.7.5.6), encoded by BPNJPA_00425 or BPNJPA_01295.

Genes: BPNJPA_01295, BPNJPA_00425, BPNJPA_10150, BPNJPA_10115